Cysteine and methionine metabolism in Saccharomyces cerevisiae S288C
Subsystem of GECKO model of The Consensus Genome-Scale Metabolic Model of Yeast (SchubertP/DeleteriousGenes), a genome-scale metabolic model of Saccharomyces cerevisiae S288C. It holds 48 reactions and 30 genes.

1. 5'-methylthioadenosine phosphorylase, EC 2.4.2.28
   5'-S-methyl-5'-thioadenosine + phosphate + 4.25071 S-methyl-5'-thioadenosine phosphorylase -> adenine + S-methyl-5-thio-alpha-D-ribose 1-phosphate  (cytoplasm)
   Genes: MEU1
   Evidence: PMID 14506228

2. 5-methylthioribose-1-phosphate isomerase, EC 5.3.1.23
   S-methyl-5-thio-alpha-D-ribose 1-phosphate + 14.1051 Methylthioribose-1-phosphate isomerase -> S-methyl-5-thio-D-ribulose 1-phosphate  (cytoplasm)
   Genes: MRI1
   Evidence: PMID 14506228

3. 5-methylthio-5-deoxy-D-ribulose 1-phosphate dehydratase, EC 4.2.1.109
   S-methyl-5-thio-D-ribulose 1-phosphate + 3.86065 Methylthioribulose-1-phosphate dehydratase -> 5-(methylsulfanyl)-2,3-dioxopentyl phosphate + H2O  (cytoplasm)
   Genes: MDE1
   Evidence: PMID 14506228

4. 2,3-diketo-5-methylthio-1-phosphopentane degradation reaction, EC 1.13.11.54, 3.1.3.77
   5-(methylsulfanyl)-2,3-dioxopentyl phosphate + 3 H2O + 0.327921 Enolase-phosphatase E1 + 0.271833 Acireductone dioxygenase -> 4-methylthio-2-oxobutanoate + formate + 2 H+ + phosphate  (cytoplasm)
   Genes: UTR4 and ADI1
   Evidence: PMID 14506228

5. 2-keto-4-methylthiobutyrate transamination (iso1)
   4-methylthio-2-oxobutanoate + L-glutamate + 0.46795 Aromatic/aminoadipate aminotransferase 1 -> 2-oxoglutarate + L-methionine  (cytoplasm)
   Genes: ARO8
   Evidence: PMID 14506228

6. 2-aminobutanoate:2-oxoglutarate aminotransferase, EC 2.6.1.42
   2-oxobutanoate + L-glutamate <-> 2-oxoglutarate + 2-aminobutanoate  (cytoplasm)

7. L-methionine:oxidized-thioredoxin S-oxidoreductase, EC 1.8.4.14
   H2O + L-methionine + TRX1 disulphide + 0.792011 Free methionine-R-sulfoxide reductase -> L-Methionine S-oxide + TRX1  (cytoplasm)
   Genes: YKL069W Closed in the default model.

8. L-methionine:oxidized-thioredoxin S-oxidoreductase (rev), EC 1.8.4.14
   L-Methionine S-oxide + TRX1 + 0.792011 Free methionine-R-sulfoxide reductase -> H2O + L-methionine + TRX1 disulphide  (cytoplasm)
   Genes: YKL069W

9. N-Acyl-Aliphatic-L-Amino Acid Amidohydrolase, EC 3.5.1.14
   H2O + N(alpha)-acetyl-L-methionine <-> acetate + L-methionine  (cytoplasm)

10. L-methionine:thioredoxin-disulfide S-oxidoreductase, EC 1.8.4.11
   H2O + L-methionine + TRX1 disulphide + 0.223673 Peptide methionine sulfoxide reductase -> L-methionine (S)-S-oxide + TRX1  (cytoplasm)
   Genes: MXR1

11. L-methionine:thioredoxin-disulfide S-oxidoreductase (rev), EC 1.8.4.11
   L-methionine (S)-S-oxide + TRX1 + 0.223673 Peptide methionine sulfoxide reductase -> H2O + L-methionine + TRX1 disulphide  (cytoplasm)
   Genes: MXR1

12. methionine adenosyltransferase (iso1), EC 2.5.1.6
   ATP + H2O + L-methionine + 7.46203 S-adenosylmethionine synthase 2 -> diphosphate + phosphate + S-adenosyl-L-methionine  (cytoplasm)
   Genes: SAM2
   Evidence: PMID 194884

13. diphthine synthase, EC 2.1.1.314
   2-(3-amino-3-carboxypropyl)-L-histidine + S-adenosyl-L-methionine + 9.39255 Diphthine methyl ester synthase -> 2-[3-carboxy-3-(methylammonio)propyl]-L-histidine + H+ + S-adenosyl-L-homocysteine  (cytoplasm)
   Genes: DPH5
   Evidence: PMID 1508200

14. adenosylhomocysteinase, EC 3.3.1.1
   H2O + S-adenosyl-L-homocysteine + 2.91827 Adenosylhomocysteinase -> adenosine + L-homocysteine  (cytoplasm)
   Genes: SAH1
   Evidence: PMID 15556636

15. methionine synthase, EC 2.1.1.14
   5-methyltetrahydrofolate + L-homocysteine + 8.87145 5-methyltetrahydropteroyltriglutamate--homocysteine methyltransferase -> H+ + L-methionine + THF  (cytoplasm)
   Genes: MET6
   Evidence: PMID 16083849

16. methionine adenosyltransferase (iso2), EC 2.5.1.6
   ATP + H2O + L-methionine + 7.18863 S-adenosylmethionine synthase 1 -> diphosphate + phosphate + S-adenosyl-L-methionine  (cytoplasm)
   Genes: SAM1
   Evidence: PMID 194884

17. homocysteine S-methyltransferase (iso1), EC 2.1.1.10
   L-homocysteine + S-adenosyl-L-methionine + 39.6216 Homocysteine S-methyltransferase 1 -> H+ + L-methionine + S-adenosyl-L-homocysteine  (cytoplasm)
   Genes: MHT1
   Evidence: PMID 11013242

18. homocysteine S-methyltransferase (iso2), EC 2.1.1.10
   L-homocysteine + S-adenosyl-L-methionine + 54.792 Homocysteine S-methyltransferase 2 -> H+ + L-methionine + S-adenosyl-L-homocysteine  (cytoplasm)
   Genes: SAM4
   Evidence: PMID 11013242

19. 5-methyltetrahydropteroyltriglutamate-homocysteine S-methyltransferase, EC 2.1.1.14
   5-methyltetrahydropteroyltri-L-glutamic acid + L-homocysteine + 8.87145 5-methyltetrahydropteroyltriglutamate--homocysteine methyltransferase -> L-methionine + tetrahydropteroyltri-L-glutamic acid  (cytoplasm)
   Genes: MET6
   Evidence: PMID 3542720

20. O4-succinyl-L-homoserine:hydrogen sulfide S-(3-amino-3-carboxypropyl)transferase; O-succinyl-L-homoserine succinate-lyase (adding hydrogen sulfide) (iso1) (rev), EC 2.5.1.-, 2.5.1.48
   L-homocysteine + succinate + H+ + 3.65044 Cystathionine gamma-synthase -> hydrogen sulfide + O-succinyl-L-homoserine  (cytoplasm)
   Genes: STR2

21. O-acetylhomoserine (thiol)-lyase, EC 2.5.1.47, 2.5.1.49
   O-acetyl-L-homoserine + hydrogen sulfide + 2.35188 Homocysteine/cysteine synthase -> acetate + L-homocysteine + H+  (cytoplasm)
   Genes: MET17
   Evidence: PMID 15042590

22. O4-succinyl-L-homoserine:hydrogen sulfide S-(3-amino-3-carboxypropyl)transferase; O-succinyl-L-homoserine succinate-lyase (adding hydrogen sulfide) (iso2) (rev), EC 2.5.1.-, 2.5.1.48
   L-homocysteine + succinate + H+ + 1.17029 Homocysteine/cysteine synthase -> hydrogen sulfide + O-succinyl-L-homoserine  (cytoplasm)
   Genes: HSU1

23. cysteine synthase, EC 2.5.1.47, 2.5.1.49
   O-acetyl-L-serine + hydrogen sulfide + 1.2506 Homocysteine/cysteine synthase -> acetate + L-cysteine + H+  (cytoplasm)
   Genes: MET17
   Evidence: PMID 21623372, 7765825 Closed in the default model.

24. cystathionine gamma-synthase, EC 2.5.1.48
   L-cysteine + O-acetyl-L-homoserine + 2.32685 Cystathionine gamma-synthase -> acetate + H+ + L-cystathionine  (cytoplasm)
   Genes: STR2
   Evidence: PMID 10821189

25. cystathionine g-lyase, EC 4.4.1.1
   H2O + L-cystathionine + 1.17718 Cystathionine gamma-lyase -> 2-oxobutanoate + ammonium + L-cysteine  (cytoplasm)
   Genes: CYS3
   Evidence: PMID 1577698

26. O-succinylhomoserine lyase (L-cysteine) (iso1), EC 4.4.1.1
   L-cysteine + O-succinyl-L-homoserine + 1.14775 Cystathionine gamma-lyase -> H+ + L-cystathionine + succinate  (cytoplasm)
   Genes: CYS3
   Evidence: PMID 8511969

27. cystathionine b-lyase (iso1), EC 4.4.1.8
   H2O + L-cystathionine + 0.741903 Putative cystathionine beta-lyase -> ammonium + L-homocysteine + pyruvate  (cytoplasm)
   Genes: IRC7
   Evidence: PMID 10922376

28. O4-succinyl-L-homoserine:hydrogen sulfide S-(3-amino-3-carboxypropyl)transferase; O-succinyl-L-homoserine succinate-lyase (adding hydrogen sulfide) (iso3) (rev), EC 2.5.1.-, 2.5.1.48
   L-homocysteine + succinate + H+ + 3.38857 Putative cystathionine gamma-synthase YML082W -> hydrogen sulfide + O-succinyl-L-homoserine  (cytoplasm)
   Genes: YML082W

29. O4-succinyl-L-homoserine:hydrogen sulfide S-(3-amino-3-carboxypropyl)transferase; O-succinyl-L-homoserine succinate-lyase (adding hydrogen sulfide) (iso1), EC 2.5.1.-, 2.5.1.48
   hydrogen sulfide + O-succinyl-L-homoserine + 3.65044 Cystathionine gamma-synthase -> L-homocysteine + succinate + H+  (cytoplasm)
   Genes: STR2

30. O4-succinyl-L-homoserine:hydrogen sulfide S-(3-amino-3-carboxypropyl)transferase; O-succinyl-L-homoserine succinate-lyase (adding hydrogen sulfide) (iso2), EC 2.5.1.-, 2.5.1.48
   hydrogen sulfide + O-succinyl-L-homoserine + 1.17029 Homocysteine/cysteine synthase -> L-homocysteine + succinate + H+  (cytoplasm)
   Genes: HSU1

31. O4-succinyl-L-homoserine:hydrogen sulfide S-(3-amino-3-carboxypropyl)transferase; O-succinyl-L-homoserine succinate-lyase (adding hydrogen sulfide) (iso3), EC 2.5.1.-, 2.5.1.48
   hydrogen sulfide + O-succinyl-L-homoserine + 3.38857 Putative cystathionine gamma-synthase YML082W -> L-homocysteine + succinate + H+  (cytoplasm)
   Genes: YML082W

32. O-succinylhomoserine lyase (L-cysteine) (iso2), EC 4.4.1.1
   L-cysteine + O-succinyl-L-homoserine + 0.898799 Homocysteine/cysteine synthase -> H+ + L-cystathionine + succinate  (cytoplasm)
   Genes: HSU1
   Evidence: PMID 8511969

33. cystathionine b-lyase (iso2), EC 4.4.1.8
   H2O + L-cystathionine + 1.03897 Cystathionine beta-lyase -> ammonium + L-homocysteine + pyruvate  (cytoplasm)
   Genes: STR3
   Evidence: PMID 10922376

34. O-succinylhomoserine lyase (L-cysteine) (iso3), EC 4.4.1.1
   L-cysteine + O-succinyl-L-homoserine + 2.60096 Putative cystathionine gamma-synthase YML082W -> H+ + L-cystathionine + succinate  (cytoplasm)
   Genes: YML082W
   Evidence: PMID 8511969

35. O-Succinyl-L-homoserine succinate-lyase (deaminating; 2-oxobutanoate-forming) (iso1), EC 2.5.1.48
   H2O + O-succinyl-L-homoserine + 1.01179 Homocysteine/cysteine synthase -> 2-oxobutanoate + ammonium + H+ + succinate  (cytoplasm)
   Genes: HSU1

36. O-Succinyl-L-homoserine succinate-lyase (deaminating; 2-oxobutanoate-forming) (iso2), EC 2.5.1.48
   H2O + O-succinyl-L-homoserine + 2.92806 Putative cystathionine gamma-synthase YML082W -> 2-oxobutanoate + ammonium + H+ + succinate  (cytoplasm)
   Genes: YML082W

37. 2-keto-4-methylthiobutyrate transamination (iso2)
   4-methylthio-2-oxobutanoate + L-glutamate + 0.744537 Aromatic amino acid aminotransferase 2 -> 2-oxoglutarate + L-methionine  (cytoplasm)
   Genes: ARO9
   Evidence: PMID 14506228

38. 2-keto-4-methylthiobutyrate transamination (iso3)
   4-methylthio-2-oxobutanoate [cytoplasm] + L-glutamate [cytoplasm] + 0.447597 Branched-chain-amino-acid aminotransferase, mitochondrial [mitochondrion] -> 2-oxoglutarate [cytoplasm] + L-methionine [cytoplasm]
   Genes: BAT1
   Evidence: PMID 14506228

39. 2-keto-4-methylthiobutyrate transamination (iso4)
   4-methylthio-2-oxobutanoate + L-glutamate + 0.450957 Branched-chain-amino-acid aminotransferase, cytosolic -> 2-oxoglutarate + L-methionine  (cytoplasm)
   Genes: BAT2
   Evidence: PMID 14506228

40. 5-methylthioribose-1-phosphate isomerase (rev), EC 5.3.1.23
   S-methyl-5-thio-D-ribulose 1-phosphate + 14.1051 Methylthioribose-1-phosphate isomerase -> S-methyl-5-thio-alpha-D-ribose 1-phosphate  (cytoplasm)
   Genes: MRI1
   Evidence: PMID 14506228

41. 3-Sulfino-L-alanine 4-carboxy-lyase, EC 3.13.1.-
   3-sulfino-L-alanine + H2O -> L-alanine + sulphite  (cytoplasm)

42. Amino-Acid N-Acetyltransferase
   CoA + H+ + N-acetyl-L-cysteine -> acetyl-CoA + L-cysteine  (cytoplasm)

43. homoserine O-trans-acetylase, EC 2.3.1.31
   acetyl-CoA + L-homoserine + 0.965118 Homoserine O-acetyltransferase -> CoA + O-acetyl-L-homoserine  (cytoplasm)
   Genes: MET2
   Evidence: PMID 16232856

44. O-acetylhomoserine (thiol)-lyase, EC 2.5.1.47, 2.5.1.49
   methanethiol + O-acetyl-L-homoserine + 2.60456 Homocysteine/cysteine synthase -> acetate + H+ + L-methionine  (cytoplasm)
   Genes: MET17
   Evidence: PMID 15042590

45. serine O-acetyltransferase, EC 2.3.1.30
   acetyl-CoA + L-serine + 1.70624 N-terminal acetyltransferase A complex subunit NAT1 + 0.476189 N-terminal acetyltransferase A complex catalytic subunit ARD1 + 0.340317 N-alpha-acetyltransferase NAT5 -> CoA + O-acetyl-L-serine  (cytoplasm)
   Genes: NAT1 and ARD1 and NAT5
   Evidence: PMID 8335636

46. L-cysteate bisulfite-lyase (deaminating), EC 4.4.1.25
   H2O + L-cysteate -> ammonium + H+ + pyruvate + sulphite  (cytoplasm)

47. O3-acetyl-L-serine:hydrogen-sulfide 2-amino-2-carboxyethyltransferase; O3-acetyl-L-serine acetate-lyase (adding hydrogen sulfide), EC 2.5.1.47
   O-acetyl-L-serine + hydrogen sulfide + 0.84665 Putative mitochondrial cysteine synthase -> acetate + L-cysteine + H+  (mitochondrion)
   Genes: MCY1

48. O3-acetyl-L-serine:hydrogen-sulfide 2-amino-2-carboxyethyltransferase; O3-acetyl-L-serine acetate-lyase (adding hydrogen sulfide) (rev), EC 2.5.1.47
   acetate + L-cysteine + H+ + 0.84665 Putative mitochondrial cysteine synthase -> O-acetyl-L-serine + hydrogen sulfide  (mitochondrion)
   Genes: MCY1